cleanWorkspace (franciscozorrilla/Chalmers-iGEM2018): Cysteine and methionine metabolism
Organism: an organism or community that the file does not name
12 reactions.

1. Succinyl-CoA:L-homoserine O-succinyltransferase (r94), EC 2.3.1.46
   L-Homoserine + Succinyl-CoA -> Coenzyme A + O-Succinyl-L-homoserine  (system)

2. O-succinyl-L-homoserine succinate-lyase (adding hydrogen sulfide) (r93), EC 2.5.1.48
   Hydrogen sulfide + O-Succinyl-L-homoserine -> L-Homocysteine + Succinate  (system)

3. methionine synthase (r102), EC 2.1.1.13
   5-Methyltetrahydrofolate + L-Homocysteine -> L-Methionine + 5,6,7,8-Tetrahydrofolate  (system)

4. methionine adenosyltransferase (r101), EC 2.5.1.6
   ATP + water + L-Methionine -> S-Adenosyl-L-methionine + Phosphate + Diphosphate  (system)

5. O-succinylhomoserine lyase (elimination), reversible (r103), EC 2.5.1.48
   2-Oxobutanoate + Ammonium + Succinate -> water + O-Succinyl-L-homoserine  (system)

6. O-Succinyl-L-homoserine succinate-lyase (adding cysteine) (r97), EC 2.5.1.48
   L-Cysteine + O-Succinyl-L-homoserine -> Succinate + L-Cystathionine  (system) Closed in the default model.

7. L-cystathionine L-homocysteine-lyase (deaminating; pyruvate-forming) (r96), EC 4.4.1.8
   water + L-Cystathionine -> L-Homocysteine + Ammonium + Pyruvate  (system)

8. L-Cysteine hydrogen-sulfide-lyase (deaminating; pyruvate-forming) (r99), EC 4.4.1.8
   L-Cysteine + water <-> Hydrogen sulfide + Ammonium + Pyruvate  (system)

9. O-acetyl-L-homoserine:methanethiol 3-amino-3-carboxypropyltransferase; (r104), EC 2.5.1.49
   Hydrogen sulfide + O-Acetyl-L-homoserine -> Acetate + L-Homocysteine  (system)

10. Acetyl-CoA:L-homoserine O-acetyltransferase (r95), EC 2.3.1.31
   Acetyl-CoA + L-Homoserine -> Coenzyme A + O-Acetyl-L-homoserine  (system)

11. O-Acetyl-L-homoserine succinate-lyase (adding cysteine) (r98), EC 2.5.1.48
   L-Cysteine + O-Acetyl-L-homoserine -> Acetate + L-Cystathionine  (system) Closed in the default model.

12. S-adenosylhomocysteine nucleosidase (r100), EC 3.2.2.9
   S-Adenosyl-L-homocysteine + water -> Adenine + S-Ribosyl-L-homocysteine  (system)